AUG15_reduced_model_CF_WT_P6_Bio143 (LewisLabUCSD/iCHO3K): ALANINE AND ASPARTATE METABOLISM
Organism: an organism or community that the file does not name
7 reactions and 7 genes.

1. L-asparaginase (mitochondrial) (ASNNm), EC 3.5.1.1, 3.5.1.38, 3.5.5.4
   l-asparagine + h2o -> l-aspartate(1-) + ammonium  (mitochondrion)
   Genes: Asrgl1

2. aspartate transaminase (ASPTAm), EC 2.6.1.1
   l-aspartate(1-) + 2-oxoglutarate <-> l-glutamate(1-) + oxaloacetate  (mitochondrion)
   Genes: Got2

3. 2-Oxoglutaramate amidohydrolase (r0085), EC 3.5.1.111, 3.5.1.3
   h2o + 2-oxoglutaramate -> ammonium + 2-oxoglutarate  (cytosol)
   Genes: Nit2

4. aspartate transaminase (ASPTA), EC 2.6.1.1
   l-aspartate(1-) + 2-oxoglutarate <-> l-glutamate(1-) + oxaloacetate  (cytosol)
   Genes: Got1 or Got1l1

5. GAUGE-R00270
   ammonium [cytosol] + 2-oxoglutarate [cytosol] <-> h2o [endoplasmic reticulum] + 4-oxoglutaramate [cytosol]
   Genes: Tat or Nit2

6. L-asparaginase (ASNN), EC 3.5.1.1, 3.5.1.38, 3.5.5.4
   l-asparagine + h2o -> l-aspartate(1-) + ammonium  (cytosol)
   Genes: Asrgl1

7. asparagine synthase (glutamine-hydrolysing) (ASNS1), EC 6.3.5.4
   l-aspartate(1-) + atp c10h12n5o13p3 + h2o + l-glutamine -> amp c10h12n5o7p + H+ + diphosphate + l-asparagine + l-glutamate(1-)  (cytosol)
   Genes: Asns

Genes: Asrgl1, Asns, Got1, Got1l1, Got2, Tat, Nit2